Cardiolipin Biosynthesis CL(i-12:0/18:2(9Z,11Z)/i-20:0/a-13:0) (SMP0049375, PW050283)

Organism: Homo sapiens
Category: Disease

Summary
Cardiolipin (CL) is an important component of the inner mitochondrial membrane where it constitutes about 20% of the total lipid composition. It is essential for the optimal function of numerous enzymes that are involved in mitochondrial energy metabolism. (Wikipedia) Cardiolipin biosynthesis occurs mainly in the mitochondria, but there also exists an alternative synthesis route for CDP-diacylglycerol that takes place in the endoplasmic reticulum. This second route may supplement this pathway. All membrane-localized enzymes are coloured dark green in the image. First, dihydroxyacetone phosphate (or glycerone phosphate) from glycolysis is used by the cytosolic enzyme glycerol-3-phosphate dehydrogenase [NAD(+)] to synthesize sn-glycerol 3-phosphate. Second, the mitochondrial outer membrane enzyme glycerol-3-phosphate acyltransferase esterifies an acyl-group to the sn-1 position of sn-glycerol 3-phosphate to form 1-acyl-sn-glycerol 3-phosphate (lysophosphatidic acid or LPA). Third, the enzyme 1-acyl-sn-glycerol-3-phosphate acyltransferase converts LPA into phosphatidic acid (PA or 1,2-diacyl-sn-glycerol 3-phosphate) by esterifying an acyl-group to the sn-2 position of the glycerol backbone. PA is then transferred to the inner mitochondrial membrane to continue cardiolipin synthesis. Fourth, magnesium-dependent phosphatidate cytidylyltransferase catalyzes the conversion of PA into CDP-diacylglycerol. Fifth, CDP-diacylglycerol--glycerol-3-phosphate 3-phosphatidyltransferase synthesizes phosphatidylglycerophosphate (PGP). Sixth, phosphatidylglycerophosphatase and protein-tyrosine phosphatase dephosphorylates PGP to form phosphatidylglycerol (PG). Last, cardiolipin synthase catalyzes the synthesis of cardiolipin by transferring a phosphatidyl group from a second CDP-diacylglycerol to PG. It requires a divalent metal cation cofactor. Newly synthesized cardiolipins undergo remodeling, a process carried out by the enzyme tafazzin. A mutated tafazzin gene disrupts this post-synthetic remodeling and causes Barth syndrome (BTHS), an X-linked human disease (PMID: 16973164). BTHS patients seem to lack acyl specificity and consequently, many potential cardiolipin species can exist (PMID: 16226238).

Proteins
Phosphatidate cytidylyltransferase 2 (CDS2, O95674); Cardiolipin synthase (CRLS1, Q9UJA2); CDP-diacylglycerol--glycerol-3-phosphate 3-phosphatidyltransferase, mitochondrial (PGS1, Q32NB8); Glycerol-3-phosphate acyltransferase 1, mitochondrial (GPAM, Q9HCL2); Glycerol-3-phosphate dehydrogenase [NAD(+)], cytoplasmic (GPD1, P21695); Phosphatidylglycerophosphatase and protein-tyrosine phosphatase 1 (PTPMT1, Q8WUK0); 1-acyl-sn-glycerol-3-phosphate acyltransferase epsilon (AGPAT5, Q9NUQ2)

Metabolites
(9Z,11Z)-Octadecadienoyl-CoA; CDP-DG(i-12:0/18:2(9Z,11Z)); CDP-DG(i-20:0/a-13:0); CL(i-12:0/18:2(9Z,11Z)/i-20:0/a-13:0); Coenzyme A; Cytidine monophosphate; Cytidine triphosphate; Dihydroxyacetone phosphate; Glycerol 3-phosphate; Hydrogen Ion; Isododecanoyl-CoA; LPA(i-12:0/0:0); NAD; NADH; PA(i-12:0/18:2(9Z,11Z)); PG(i-12:0/18:2(9Z,11Z)); PGP(i-12:0/18:2(9Z,11Z)); Phosphate; Pyrophosphate; Water

Steps
1. NADH + Dihydroxyacetone phosphate + Hydrogen Ion => NAD + Glycerol 3-phosphate; enzyme: Glycerol-3-phosphate dehydrogenase [NAD(+)], cytoplasmic (GPD1)
2. Isododecanoyl-CoA + Glycerol 3-phosphate => Coenzyme A + LPA(i-12:0/0:0); enzyme: Glycerol-3-phosphate acyltransferase 1, mitochondrial (GPAM)
3. LPA(i-12:0/0:0) + (9Z,11Z)-Octadecadienoyl-CoA => Coenzyme A + PA(i-12:0/18:2(9Z,11Z)); enzyme: 1-acyl-sn-glycerol-3-phosphate acyltransferase epsilon (AGPAT5)
4. Cytidine triphosphate + PA(i-12:0/18:2(9Z,11Z)) => CDP-DG(i-12:0/18:2(9Z,11Z)) + Pyrophosphate; enzyme: Phosphatidate cytidylyltransferase 2 (CDS2); EC 2.7.7.41
5. CDP-DG(i-12:0/18:2(9Z,11Z)) + Glycerol 3-phosphate => Cytidine monophosphate + PGP(i-12:0/18:2(9Z,11Z)); enzyme: CDP-diacylglycerol--glycerol-3-phosphate 3-phosphatidyltransferase, mitochondrial (PGS1); EC 2.7.8.5
6. PGP(i-12:0/18:2(9Z,11Z)) + Water => PG(i-12:0/18:2(9Z,11Z)) + Phosphate; enzyme: Phosphatidylglycerophosphatase and protein-tyrosine phosphatase 1 (PTPMT1)
7. CDP-DG(i-20:0/a-13:0) + PG(i-12:0/18:2(9Z,11Z)) => Cytidine monophosphate + CL(i-12:0/18:2(9Z,11Z)/i-20:0/a-13:0); enzyme: Cardiolipin synthase (CRLS1)

Linked pathways
Glycolysis via Dihydroxyacetone phosphate

References
PMID 16678169, PMID 21173190, PMID 22409430, PMID 18238778, PMID 16460752, PMID 24549054, PMID 7772607, PMID 14702039, PMID 17974005